Purine metabolism in an organism or community that the file does not name
Subsystem of SRR9205841.asm1 (Gibbons-Lab/2021_microbiome_course_data), a genome-scale metabolic model of an organism or community that the file does not name. It holds 10 reactions and 13 genes.
The model file names no subsystems; reactions are grouped by the subsystem or pathway that their identifiers have in BiGG, VMH, KEGG or MetaCyc, so a group may be only a fragment of its pathway.

- DGDP + H+ + Phosphoenolpyruvate → DGTP + Pyruvate in the cytosol. DGTP:pyruvate 2-O-phosphotransferase, cytosol (EC 2.7.1.40), encoded by k141_113_54 or k141_13_311 or k141_453_226 or k141_9_25. Rhea 30791, 30792; KEGG R01858; MetaNetX MNXR95613.
- ATP + Reduced FMN → DATP + FMN C17H19N4O9P + H2O in the cytosol. ANTDR, encoded by k141_504_27.
- ATP + Deoxyguanosine → ADP + DGMP + H+ in the cytosol. Deoxyguanosine kinase (EC 2.7.1.113, 2.7.1.145, 2.7.1.74), encoded by k141_105_2. Rhea 19201, 19202; KEGG R01967; MetaNetX MNXR97323.
- ATP + GTP + 6 H+ → AMP + PppGpp in the cytosol. GDPDPKE, encoded by k141_202_115.
- H2O + PppGpp → 8 H+ + Phosphate + Guanosine 3',5'-bis(diphosphate) in the cytosol. GDTPR, encoded by k141_200_59.
- H2O + PppGpp → GTP + 7 H+ + Diphosphate in the cytosol. PPGPPDPE, encoded by k141_202_115.
- Guanosine + H2O → Guanine + D-Ribose in the cytosol. Ribosylpyrimidine nucleosidase (EC 3.2.2.1, 3.2.2.8), encoded by k141_279_164 or k141_532_448. Rhea 30771, 30772; KEGG R01677; MetaNetX MNXR100392.
- ATP + IDP ⇌ ADP + ITP in the cytosol. Nucleoside diphosphate kinase  ATPIDP (EC 2.7.4.6), encoded by k141_209_44 or k141_218_58 or k141_225_87. Rhea 30347, 30348; KEGG R00722; MetaNetX MNXR101941.
- Reduced FMN + GTP → DGTP + FMN C17H19N4O9P + H2O in the cytosol. RNTR2_2, encoded by k141_504_27.
- DADP + H+ + Phosphoenolpyruvate → DATP + Pyruvate in the cytosol. DATP:pyruvate O2-phosphotransferase Purine metabolism EC:2.7.1.40, encoded by k141_13_311 or k141_9_25. Rhea 30727, 30728; KEGG R01138; MetaNetX MNXR97145.